A KEGG organism pathway
Organism: Paenibacillus sp. URB8-2 (Prokaryotes > Bacteria > Bacilli > Paenibacillus)
Genes are placed on KEGG's reference pathway by orthology. The organism may not use every step.
Only part of this genome's gene assignments is listed here.

[Reactions]
* L-Methionine => S-Adenosyl-L-methionine. Orthophosphate + Diphosphate + S-Adenosyl-L-methionine <=> ATP + L-Methionine + H2O (R00177, EC 2.5.1.6). Catalysed by S-adenosylmethionine synthetase: metK_1 (PUR_36080), metK_2 (PUR_45110), metK_3 (PUR_47830).
* cis-beta-D-Glucosyl-2-hydroxycinnamate => cis-2-Hydroxycinnamate. cis-beta-D-Glucosyl-2-hydroxycinnamate + H2O <=> cis-2-Hydroxycinnamate + D-Glucose (R04998, EC 3.2.1.21). Catalysed by beta-glucosidase: PUR_17550.
* 3-Dehydroshikimate => 3,5-Dehydroshikimate. 3-Dehydroshikimate + NADP+ <=> 3,5-Dehydroshikimate + NADPH + H+ (R12885, EC 1.1.1.25). Catalysed by shikimate dehydrogenase: aroE_2 (PUR_16070).

This pathway is Biosynthesis of various plant secondary metabolites - Paenibacillus sp. URB8-2.
KEGG pathway paub00999
Class: Metabolism > Biosynthesis of other secondary metabolites
